A KEGG organism pathway
Organism: Francisella tularensis subsp. holarctica FSC200 (Prokaryotes > Bacteria > other Gammaproteobacteria > Francisella)
Genes are placed on KEGG's reference pathway by orthology. The organism may not use every step.

## Reaction sequence 1
Step 1: D-Fructose 6-phosphate => D-Glucosamine 6-phosphate. L-Glutamine + D-Fructose 6-phosphate <=> L-Glutamate + D-Glucosamine 6-phosphate (R00768, EC 2.6.1.16). Catalysed by glutamine---fructose-6-phosphate transaminase (isomerizing): glmS (FTS_0455), FTS_0854.
Step 2: D-Glucosamine 6-phosphate <=> alpha-D-Glucosamine 1-phosphate. alpha-D-Glucosamine 1-phosphate <=> D-Glucosamine 6-phosphate (R02060, EC 5.4.2.10). Catalysed by phosphoglucosamine mutase: glmM (FTS_1736).
Step 3: alpha-D-Glucosamine 1-phosphate => N-Acetyl-alpha-D-glucosamine 1-phosphate. Acetyl-CoA + alpha-D-Glucosamine 1-phosphate <=> CoA + N-Acetyl-alpha-D-glucosamine 1-phosphate (R05332, EC 2.3.1.157). Catalysed by bifunctional UDP-N-acetylglucosamine pyrophosphorylase / glucosamine-1-phosphate N-acetyltransferase: glmU (FTS_0454).
Step 4: N-Acetyl-alpha-D-glucosamine 1-phosphate => UDP-N-acetyl-alpha-D-glucosamine. UTP + N-Acetyl-alpha-D-glucosamine 1-phosphate <=> Diphosphate + UDP-N-acetyl-alpha-D-glucosamine (R00416, EC 2.7.7.23). Catalysed by bifunctional UDP-N-acetylglucosamine pyrophosphorylase / glucosamine-1-phosphate N-acetyltransferase: glmU.
Step 5: UDP-N-acetyl-alpha-D-glucosamine => UDP-N-acetyl-3-(1-carboxyvinyl)-D-glucosamine. Phosphoenolpyruvate + UDP-N-acetyl-alpha-D-glucosamine <=> UDP-N-acetyl-3-(1-carboxyvinyl)-D-glucosamine + Orthophosphate (R00660, EC 2.5.1.7). Catalysed by UDP-N-acetylglucosamine 1-carboxyvinyltransferase: murA (FTS_0404).
Step 6: UDP-N-acetyl-3-(1-carboxyvinyl)-D-glucosamine => UDP-N-acetylmuramate. UDP-N-acetylmuramate + NAD+ <=> UDP-N-acetyl-3-(1-carboxyvinyl)-D-glucosamine + NADH + H+ (R03191, EC 1.3.1.98). Catalysed by UDP-N-acetylmuramate dehydrogenase: murB (FTS_0403). Alternatively: UDP-N-acetylmuramate + NADP+ <=> UDP-N-acetyl-3-(1-carboxyvinyl)-D-glucosamine + NADPH + H+ (R03192, EC 1.3.1.98). Catalysed by UDP-N-acetylmuramate dehydrogenase: murB.

## Reaction sequence 2
Step 1: alpha-D-Glucose => alpha-D-Glucose 6-phosphate. ATP + alpha-D-Glucose <=> ADP + alpha-D-Glucose 6-phosphate (R01786, EC 2.7.1.2). Catalysed by glucokinase: glk (FTS_0395); glucokinase: FTS_1250.
Step 2: alpha-D-Glucose 6-phosphate <=> D-Glucose 1-phosphate. D-Glucose 1-phosphate <=> alpha-D-Glucose 6-phosphate (R00959, EC 5.4.2.2). Catalysed by phosphoglucomutase: pgm (FTS_0486).
Step 3: D-Glucose 1-phosphate <=> UDP-glucose. UTP + D-Glucose 1-phosphate <=> Diphosphate + UDP-glucose (R00289, EC 2.7.7.9). Catalysed by UTP--glucose-1-phosphate uridylyltransferase: galU (FTS_1322).

## Reaction sequence 3
Step 1: D-Fructose 6-phosphate <=> D-Mannose 6-phosphate. D-Mannose 6-phosphate <=> D-Fructose 6-phosphate (R00772, EC 5.3.1.8). Catalysed by mannose-6-phosphate isomerase: manA (FTS_0374).
Step 2: D-Mannose 6-phosphate <=> D-Mannose 1-phosphate (R01818, EC 5.4.2.8). Catalysed by phosphomannomutase: manB (FTS_0608).
Step 3: D-Mannose 1-phosphate <=> GDP-mannose. GTP + D-Mannose 1-phosphate <=> Diphosphate + GDP-mannose (R00885, EC 2.7.7.13). Catalysed by mannose-1-phosphate guanylyltransferase: manC (FTS_0607).

## Reaction sequence 4
Step 1: alpha-D-Galactose => alpha-D-Galactose 1-phosphate. ATP + alpha-D-Galactose <=> ADP + alpha-D-Galactose 1-phosphate (R01092, EC 2.7.1.6). Catalysed by galactokinase: galK (FTS_1365).
Step 2: alpha-D-Galactose 1-phosphate <=> UDP-alpha-D-galactose. UDP-glucose + alpha-D-Galactose 1-phosphate <=> D-Glucose 1-phosphate + UDP-alpha-D-galactose (R00955, EC 2.7.7.12). Catalysed by UDPglucose--hexose-1-phosphate uridylyltransferase: galT (FTS_1364).

## Further reactions
  UDP-glucose <=> UDP-alpha-D-galactose (R00291, EC 5.1.3.2). Catalysed by UDP-glucose 4-epimerase: galE (FTS_1404).
  UDP-N-acetyl-alpha-D-glucosamine <=> UDP-N-acetyl-D-galactosamine (R00418, EC 5.1.3.7). Catalysed by UDP-N-acetylglucosamine/UDP-N-acetyl-alpha-D-glucosaminouronate 4-epimerase: wbtF (FTS_0596).
  Chitin => N-Acetyl-D-glucosamine. Chitin + H2O <=> N-Acetyl-D-glucosamine + Chitin (R01206, EC 3.2.1.14). Catalysed by chitinase: chiB (FTS_0083), FTS_1485.
  N-Acetyl-D-glucosamine 6-phosphate => D-Glucosamine 6-phosphate. N-Acetyl-D-glucosamine 6-phosphate + H2O <=> D-Glucosamine 6-phosphate + Acetate (R02059, EC 3.5.1.25). Catalysed by N-acetylglucosamine-6-phosphate deacetylase: nagA (FTS_0780).
  Chitin => Chitobiose. Chitin + H2O <=> Chitobiose + Chitin (R02334, EC 3.2.1.14). Catalysed by chitinase: chiB, FTS_1485.
  Chitobiose => N-Acetyl-D-glucosamine. Chitobiose + H2O <=> 2 N-Acetyl-D-glucosamine (R00022, EC 3.2.1.52). Catalysed by beta-N-acetylhexosaminidase: FTS_1254.
  N-Acetylmuramic acid 6-phosphate <=> N-Acetyl-D-glucosamine 6-phosphate. (R)-Lactate + N-Acetyl-D-glucosamine 6-phosphate <=> N-Acetylmuramic acid 6-phosphate + H2O (R08555, EC 4.2.1.126). Catalysed by N-acetylmuramic acid 6-phosphate etherase: murQ (FTS_0296).
  alpha-D-Glucose 6-phosphate <=> beta-D-Fructose 6-phosphate (R02740, EC 5.3.1.9). Catalysed by glucose-6-phosphate isomerase: pgi (FTS_1442).
  alpha-D-Glucose 6-phosphate <=> D-Fructose 6-phosphate (R13199, EC 5.3.1.9). Catalysed by glucose-6-phosphate isomerase: pgi.
  D-Glucose 1-phosphate <=> ADP-glucose. ATP + D-Glucose 1-phosphate <=> Diphosphate + ADP-glucose (R00948, EC 2.7.7.27). Catalysed by glucose-1-phosphate adenylyltransferase: glgC (FTS_0487).
  D-Glucose 1-phosphate => dTDP-glucose. dTTP + D-Glucose 1-phosphate <=> Diphosphate + dTDP-glucose (R02328, EC 2.7.7.24). Catalysed by glucose-1-phosphate thymidylyltransferase: wbtL (FTS_0604).
  D-Fructose => D-Fructose 6-phosphate. ATP + D-Fructose <=> ADP + D-Fructose 6-phosphate (R00760, EC 2.7.1.4). Catalysed by fructokinase: cscK (FTS_1459).

This pathway is Amino sugar and nucleotide sugar metabolism - Francisella tularensis subsp. holarctica FSC200.
KEGG pathway fti00520
Class: Metabolism > Glycan biosynthesis and metabolism

## Modules complete in this genome
  UDP-Glc biosynthesis, Glc => UDP-Glc (M00549)
  UDP-Gal biosynthesis, Gal => UDP-Gal (M00554)
  UDP-GlcNAc biosynthesis, prokaryotes, Fru-6P => UDP-GlcNAc (M00909)
  UDP-MurNAc biosynthesis, Fru-6P => UDP-MurNAc (M00995)
  GDP-Man biosynthesis, Fru-6P => GDP-Man (M01000)
